Psychrobacter_sp_S7_bc06_testmultiplegenomes (TheMEMOLab/SalmonMicrobialGenomeAtlas_SMGA): Reactions with no subsystem (part 2 of 3)
Organism: an organism or community that the file does not name
310 reactions and 212 genes.

reaction | equation | compartment | EC | gene rule | PMID
R_rxn08793: L Lactate dehydrogenase menaquinone | L-Lactate + Menaquinone 8 => Pyruvate + Menaquinol 8 | cytosol | 1.1.2.3 | Psychrobacter_sp._S7_bc06__testmultiplegenomes.RAST.CDS.1989 or Psychrobacter_sp._S7_bc06__testmultiplegenomes.RAST.CDS.1296 | -
R_rxn08528: fumarate reductase | Fumarate + 2-Demethylmenaquinol 8 <=> Succinate + 2-Demethylmenaquinone 8 | cytosol | 1.3.99.1 | Psychrobacter_sp._S7_bc06__testmultiplegenomes.RAST.CDS.86 and Psychrobacter_sp._S7_bc06__testmultiplegenomes.RAST.CDS.85 | -
R_rxn10094: S adenosylmethione 2 demethylmenaquinone methyltransferase | S-Adenosyl-L-methionine + 2-Demethylmenaquinone 8 => H+ + S-Adenosyl-L-homocysteine + Menaquinone 8 | cytosol | - | unknown gene | -
R_rxn08668: Glycerophosphodiester phosphodiesterase Glycerophosphoserine | H2O + Glycerophosphoserine <=> H+ + L-Serine + Glycerol 3-phosphate | cytosol | 3.1.4.46 | Psychrobacter_sp._S7_bc06__testmultiplegenomes.RAST.CDS.1505 | -
R_rxn08797: Lysophospholipase L1 2 acylglycerophosphotidate n C14 0 periplasm | H2O + 1-tetradecanoyl-sn-glycerol 3-phosphate <=> H+ + Glycerol 3-phosphate + Tetradecanoate (n-C14:0) | cytosol | 3.1.1.5 | Psychrobacter_sp._S7_bc06__testmultiplegenomes.RAST.CDS.1741 or Psychrobacter_sp._S7_bc06__testmultiplegenomes.RAST.CDS.757 | -
R_rxn08818: Lysophospholipase L2 2 acylglycerophosphotidate n C14 0 | H2O + 2-tetradecanoyl-sn-glycerol 3-phosphate <=> 2 H+ + Glycerol 3-phosphate + Tetradecanoate (n-C14:0) | cytosol | 3.1.1.5 | Psychrobacter_sp._S7_bc06__testmultiplegenomes.RAST.CDS.1741 or Psychrobacter_sp._S7_bc06__testmultiplegenomes.RAST.CDS.757 | -
R_rxn08820: Lysophospholipase L2 2 acylglycerophosphotidate n C16 0 | H2O + 2-hexadecanoyl-sn-glycerol 3-phosphate <=> 2 H+ + Glycerol 3-phosphate + Hexadecanoate (n-C16:0) | cytosol | 3.1.1.5 | Psychrobacter_sp._S7_bc06__testmultiplegenomes.RAST.CDS.757 or Psychrobacter_sp._S7_bc06__testmultiplegenomes.RAST.CDS.1741 | -
R_rxn08821: Lysophospholipase L2 2 acylglycerophosphotidate n C16 1 | H2O + 2-hexadec-9-enoyl-sn-glycerol 3-phosphate <=> 2 H+ + Glycerol 3-phosphate + Hexadecenoate (n-C16:1) | cytosol | 3.1.1.5 | Psychrobacter_sp._S7_bc06__testmultiplegenomes.RAST.CDS.757 or Psychrobacter_sp._S7_bc06__testmultiplegenomes.RAST.CDS.1741 | -
R_rxn08822: Lysophospholipase L2 2 acylglycerophosphotidate n C18 0 | H2O + 2-octadecanoyl-sn-glycerol 3-phosphate <=> 2 H+ + Glycerol 3-phosphate + Octadecanoate (n-C18:0) | cytosol | 3.1.1.5 | Psychrobacter_sp._S7_bc06__testmultiplegenomes.RAST.CDS.757 or Psychrobacter_sp._S7_bc06__testmultiplegenomes.RAST.CDS.1741 | -
R_rxn08823: Lysophospholipase L2 2 acylglycerophosphotidate n C18 1 | H2O + 2-octadec-11-enoyl-sn-glycerol 3-phosphate <=> 2 H+ + Glycerol 3-phosphate + Octadecenoate (n-C18:1) | cytosol | 3.1.1.5 | Psychrobacter_sp._S7_bc06__testmultiplegenomes.RAST.CDS.1741 or Psychrobacter_sp._S7_bc06__testmultiplegenomes.RAST.CDS.757 | -
R_rxn09108: Phosphatidylglycerol synthase n C12 0 | Glycerol 3-phosphate + CDP-1,2-didodecanoylglycerol <=> CMP + Phosphatidylglycerophosphate (didodecanoyl, n-C12:0) | cytosol | 2.7.8.5 | Psychrobacter_sp._S7_bc06__testmultiplegenomes.RAST.CDS.215 | -
R_rxn09101: phosphatidylglycerol phosphate phosphatase periplasm n C14 0 | H2O + Phosphatidylglycerophosphate (didodecanoyl, n-C12:0) => H+ + Phosphate + Phosphatidylglycerol (didodecanoyl, n-C12:0) | cytosol | 3.1.3.27 | Psychrobacter_sp._S7_bc06__testmultiplegenomes.RAST.CDS.2595 | -
R_rxn09109: Phosphatidylglycerol synthase n C14 0 | Glycerol 3-phosphate + CDP-1,2-ditetradecanoylglycerol <=> CMP + Phosphatidylglycerophosphate (ditetradecanoyl, n-C14:0) | cytosol | 2.7.8.5 | Psychrobacter_sp._S7_bc06__testmultiplegenomes.RAST.CDS.215 | -
R_rxn09102: phosphatidylglycerol phosphate phosphatase periplasm n C14 0 | H2O + Phosphatidylglycerophosphate (ditetradecanoyl, n-C14:0) => H+ + Phosphate + Phosphatidylglycerol (ditetradecanoyl, n-C14:0) | cytosol | 3.1.3.27 | Psychrobacter_sp._S7_bc06__testmultiplegenomes.RAST.CDS.2595 | -
R_rxn09110: Phosphatidylglycerol synthase n C14 1 | Glycerol 3-phosphate + CDP-1,2-ditetradec-7-enoylglycerol <=> CMP + Phosphatidylglycerophosphate (ditetradec-7-enoyl, n-C14:1) | cytosol | 2.7.8.5 | Psychrobacter_sp._S7_bc06__testmultiplegenomes.RAST.CDS.215 | -
R_rxn09103: phosphatidylglycerol phosphate phosphatase periplasm n C14 1 | H2O + Phosphatidylglycerophosphate (ditetradec-7-enoyl, n-C14:1) => H+ + Phosphate + Phosphatidylglycerol (ditetradec-7-enoyl, n-C14:1) | cytosol | 3.1.3.27 | Psychrobacter_sp._S7_bc06__testmultiplegenomes.RAST.CDS.2595 | -
R_rxn09111: Phosphatidylglycerol synthase n C16 0 | Glycerol 3-phosphate + CDP-1,2-dihexadecanoylglycerol <=> CMP + Phosphatidylglycerophosphate (dihexadecanoyl, n-C16:0) | cytosol | 2.7.8.5 | Psychrobacter_sp._S7_bc06__testmultiplegenomes.RAST.CDS.215 | -
R_rxn09104: phosphatidylglycerol phosphate phosphatase periplasm n C16 0 | H2O + Phosphatidylglycerophosphate (dihexadecanoyl, n-C16:0) => H+ + Phosphate + Phosphatidylglycerol (dihexadecanoyl, n-C16:0) | cytosol | 3.1.3.27 | Psychrobacter_sp._S7_bc06__testmultiplegenomes.RAST.CDS.2595 | -
R_rxn08120: apolipoprotein N acyltransferase phosphatidylglycerol periplasm | alipp + Phosphatidylglycerol (dihexadecanoyl, n-C16:0) <=> H+ + lipp + 2-Acyl-sn-glycero-3-phosphoglycerol (n-C16:0) | cytosol | - | Psychrobacter_sp._S7_bc06__testmultiplegenomes.RAST.CDS.2447 or Psychrobacter_sp._S7_bc06__testmultiplegenomes.RAST.CDS.2767 | -
R_rxn08848: Lysophospholipase L2 2 acylglycerophosphoglycerol n C16 0 | H2O + 2-Acyl-sn-glycero-3-phosphoglycerol (n-C16:0) <=> H+ + Hexadecanoate (n-C16:0) + Glycerophosphoglycerol | cytosol | 3.1.1.5 | Psychrobacter_sp._S7_bc06__testmultiplegenomes.RAST.CDS.757 or Psychrobacter_sp._S7_bc06__testmultiplegenomes.RAST.CDS.1741 | -
R_rxn08811: Lysophospholipase L1 2 acylglycerophosphoglycerol n C14 0 periplasm | H2O + 1-Acyl-sn-glycero-3-phosphoglycerol (n-C14:0) <=> H+ + Tetradecanoate (n-C14:0) + Glycerophosphoglycerol | cytosol | 3.1.1.5 | Psychrobacter_sp._S7_bc06__testmultiplegenomes.RAST.CDS.757 or Psychrobacter_sp._S7_bc06__testmultiplegenomes.RAST.CDS.1741 | -
R_rxn08812: Lysophospholipase L1 2 acylglycerophosphoglycerol n C14 1 periplasm | H2O + 1-Acyl-sn-glycero-3-phosphoglycerol (n-C14:1) <=> H+ + Tetradecenoate (n-C14:1) + Glycerophosphoglycerol | cytosol | 3.1.1.5 | Psychrobacter_sp._S7_bc06__testmultiplegenomes.RAST.CDS.757 or Psychrobacter_sp._S7_bc06__testmultiplegenomes.RAST.CDS.1741 | -
R_rxn08813: Lysophospholipase L1 2 acylglycerophosphoglycerol n C16 0 periplasm | H2O + 1-Acyl-sn-glycero-3-phosphoglycerol (n-C16:0) <=> H+ + Hexadecanoate (n-C16:0) + Glycerophosphoglycerol | cytosol | 3.1.1.5 | Psychrobacter_sp._S7_bc06__testmultiplegenomes.RAST.CDS.757 or Psychrobacter_sp._S7_bc06__testmultiplegenomes.RAST.CDS.1741 | -
R_rxn08814: Lysophospholipase L1 2 acylglycerophosphoglycerol n C16 1 periplasm | H2O + 1-Acyl-sn-glycero-3-phosphoglycerol (n-C16:1) <=> H+ + Hexadecenoate (n-C16:1) + Glycerophosphoglycerol | cytosol | 3.1.1.5 | Psychrobacter_sp._S7_bc06__testmultiplegenomes.RAST.CDS.1741 or Psychrobacter_sp._S7_bc06__testmultiplegenomes.RAST.CDS.757 | -
R_rxn08815: Lysophospholipase L1 2 acylglycerophosphoglycerol n C18 0 periplasm | H2O + 1-Acyl-sn-glycero-3-phosphoglycerol (n-C18:0) <=> H+ + Octadecanoate (n-C18:0) + Glycerophosphoglycerol | cytosol | 3.1.1.5 | Psychrobacter_sp._S7_bc06__testmultiplegenomes.RAST.CDS.757 or Psychrobacter_sp._S7_bc06__testmultiplegenomes.RAST.CDS.1741 | -
R_rxn08816: Lysophospholipase L1 2 acylglycerophosphoglycerol n C18 1 periplasm | H2O + 1-Acyl-sn-glycero-3-phosphoglycerol (n-C18:1) <=> H+ + Glycerophosphoglycerol + Octadecenoate (n-C18:1) | cytosol | 3.1.1.5 | Psychrobacter_sp._S7_bc06__testmultiplegenomes.RAST.CDS.757 or Psychrobacter_sp._S7_bc06__testmultiplegenomes.RAST.CDS.1741 | -
R_rxn08846: Lysophospholipase L2 2 acylglycerophosphoglycerol n C14 0 | H2O + 2-Acyl-sn-glycero-3-phosphoglycerol (n-C14:0) <=> H+ + Tetradecanoate (n-C14:0) + Glycerophosphoglycerol | cytosol | 3.1.1.5 | Psychrobacter_sp._S7_bc06__testmultiplegenomes.RAST.CDS.757 or Psychrobacter_sp._S7_bc06__testmultiplegenomes.RAST.CDS.1741 | -
R_rxn08849: Lysophospholipase L2 2 acylglycerophosphoglycerol n C16 1 | H2O + 2-Acyl-sn-glycero-3-phosphoglycerol (n-C16:1) <=> H+ + Hexadecenoate (n-C16:1) + Glycerophosphoglycerol | cytosol | 3.1.1.5 | Psychrobacter_sp._S7_bc06__testmultiplegenomes.RAST.CDS.1741 or Psychrobacter_sp._S7_bc06__testmultiplegenomes.RAST.CDS.757 | -
R_rxn08850: Lysophospholipase L2 2 acylglycerophosphoglycerol n C18 0 | H2O + 2-Acyl-sn-glycero-3-phosphoglycerol (n-C18:0) <=> H+ + Octadecanoate (n-C18:0) + Glycerophosphoglycerol | cytosol | 3.1.1.5 | Psychrobacter_sp._S7_bc06__testmultiplegenomes.RAST.CDS.1741 or Psychrobacter_sp._S7_bc06__testmultiplegenomes.RAST.CDS.757 | -
R_rxn08851: Lysophospholipase L2 2 acylglycerophosphoglycerol n C18 1 | H2O + 2-Acyl-sn-glycero-3-phosphoglycerol (n-C18:1) <=> H+ + Glycerophosphoglycerol + Octadecenoate (n-C18:1) | cytosol | 3.1.1.5 | Psychrobacter_sp._S7_bc06__testmultiplegenomes.RAST.CDS.1741 or Psychrobacter_sp._S7_bc06__testmultiplegenomes.RAST.CDS.757 | -
R_rxn08844: Lysophospholipase L2 2 acylglycerophosphoethanolamine n C18 1 | H2O + 2-Acyl-sn-glycero-3-phosphoethanolamine (n-C18:1) <=> H+ + Sn-Glycero-3-phosphoethanolamine + Octadecenoate (n-C18:1) | cytosol | 3.1.1.5 | Psychrobacter_sp._S7_bc06__testmultiplegenomes.RAST.CDS.757 or Psychrobacter_sp._S7_bc06__testmultiplegenomes.RAST.CDS.1741 | -
R_rxn08804: Lysophospholipase L1 2 acylglycerophosphoethanolamine n C14 0 periplasm | H2O + 1-Acyl-sn-glycero-3-phosphoethanolamine (n-C14:0) <=> H+ + Sn-Glycero-3-phosphoethanolamine + Tetradecanoate (n-C14:0) | cytosol | 3.1.1.5 | Psychrobacter_sp._S7_bc06__testmultiplegenomes.RAST.CDS.757 or Psychrobacter_sp._S7_bc06__testmultiplegenomes.RAST.CDS.1741 | -
R_rxn08805: Lysophospholipase L1 2 acylglycerophosphoethanolamine n C14 1 periplasm | H2O + 1-Acyl-sn-glycero-3-phosphoethanolamine (n-C14:1) <=> H+ + Sn-Glycero-3-phosphoethanolamine + Tetradecenoate (n-C14:1) | cytosol | 3.1.1.5 | Psychrobacter_sp._S7_bc06__testmultiplegenomes.RAST.CDS.757 or Psychrobacter_sp._S7_bc06__testmultiplegenomes.RAST.CDS.1741 | -
R_rxn08806: Lysophospholipase L1 2 acylglycerophosphoethanolamine n C16 0 periplasm | H2O + 1-Acyl-sn-glycero-3-phosphoethanolamine (n-C16:0) <=> H+ + Hexadecanoate (n-C16:0) + Sn-Glycero-3-phosphoethanolamine | cytosol | 3.1.1.5 | Psychrobacter_sp._S7_bc06__testmultiplegenomes.RAST.CDS.757 or Psychrobacter_sp._S7_bc06__testmultiplegenomes.RAST.CDS.1741 | -
R_rxn08807: Lysophospholipase L1 2 acylglycerophosphoethanolamine n C16 1 periplasm | H2O + 1-Acyl-sn-glycero-3-phosphoethanolamine (n-C16:1) <=> H+ + Sn-Glycero-3-phosphoethanolamine + Hexadecenoate (n-C16:1) | cytosol | 3.1.1.5 | Psychrobacter_sp._S7_bc06__testmultiplegenomes.RAST.CDS.757 or Psychrobacter_sp._S7_bc06__testmultiplegenomes.RAST.CDS.1741 | -
R_rxn08839: Lysophospholipase L2 2 acylglycerophosphoethanolamine n C14 0 | H2O + 2-Acyl-sn-glycero-3-phosphoethanolamine (n-C14:0) <=> H+ + Sn-Glycero-3-phosphoethanolamine + Tetradecanoate (n-C14:0) | cytosol | 3.1.1.5 | Psychrobacter_sp._S7_bc06__testmultiplegenomes.RAST.CDS.1741 or Psychrobacter_sp._S7_bc06__testmultiplegenomes.RAST.CDS.757 | -
R_rxn08841: Lysophospholipase L2 2 acylglycerophosphoethanolamine n C16 0 | H2O + 2-Acyl-sn-glycero-3-phosphoethanolamine (n-C16:0) <=> H+ + Hexadecanoate (n-C16:0) + Sn-Glycero-3-phosphoethanolamine | cytosol | 3.1.1.5 | Psychrobacter_sp._S7_bc06__testmultiplegenomes.RAST.CDS.757 or Psychrobacter_sp._S7_bc06__testmultiplegenomes.RAST.CDS.1741 | -
R_rxn08842: Lysophospholipase L2 2 acylglycerophosphoethanolamine n C16 1 | H2O + 2-Acyl-sn-glycero-3-phosphoethanolamine (n-C16:1) <=> H+ + Sn-Glycero-3-phosphoethanolamine + Hexadecenoate (n-C16:1) | cytosol | 3.1.1.5 | Psychrobacter_sp._S7_bc06__testmultiplegenomes.RAST.CDS.757 or Psychrobacter_sp._S7_bc06__testmultiplegenomes.RAST.CDS.1741 | -
R_rxn08843: Lysophospholipase L2 2 acylglycerophosphoethanolamine n C18 0 | H2O + 2-Acyl-sn-glycero-3-phosphoethanolamine (n-C18:0) <=> H+ + Sn-Glycero-3-phosphoethanolamine + Octadecanoate (n-C18:0) | cytosol | 3.1.1.5 | Psychrobacter_sp._S7_bc06__testmultiplegenomes.RAST.CDS.757 or Psychrobacter_sp._S7_bc06__testmultiplegenomes.RAST.CDS.1741 | -
R_rxn09128: Phospholipase A1 phosphatidate n C18 0 periplasm | H2O + 1,2-dioctadecanoyl-sn-glycerol 3-phosphate <=> H+ + Octadecanoate (n-C18:0) + 2-octadecanoyl-sn-glycerol 3-phosphate | cytosol | 3.1.1.32 | Psychrobacter_sp._S7_bc06__testmultiplegenomes.RAST.CDS.282 | -
R_rxn09450: fatty acid CoA ligase hexadecenoate peroxisomal | ATP + CoA + Hexadecenoate (n-C16:1) => Diphosphate + AMP + Hexadecenoyl-CoA (n-C16:1CoA) | cytosol | - | Psychrobacter_sp._S7_bc06__testmultiplegenomes.RAST.CDS.2315 or Psychrobacter_sp._S7_bc06__testmultiplegenomes.RAST.CDS.167 or Psychrobacter_sp._S7_bc06__testmultiplegenomes.RAST.CDS.1175 or Psychrobacter_sp._S7_bc06__testmultiplegenomes.RAST.CDS.2314 or Psychrobacter_sp._S7_bc06__testmultiplegenomes.RAST.CDS.1579 or Psychrobacter_sp._S7_bc06__testmultiplegenomes.RAST.CDS.1174 | -
R_rxn09448: fatty acid CoA ligase octadecenoate | ATP + CoA + Octadecenoate (n-C18:1) => Diphosphate + AMP + Octadecenoyl-CoA (n-C18:1CoA) | cytosol | - | Psychrobacter_sp._S7_bc06__testmultiplegenomes.RAST.CDS.2315 or Psychrobacter_sp._S7_bc06__testmultiplegenomes.RAST.CDS.1174 or Psychrobacter_sp._S7_bc06__testmultiplegenomes.RAST.CDS.1579 or Psychrobacter_sp._S7_bc06__testmultiplegenomes.RAST.CDS.2314 or Psychrobacter_sp._S7_bc06__testmultiplegenomes.RAST.CDS.1175 or Psychrobacter_sp._S7_bc06__testmultiplegenomes.RAST.CDS.167 | -
R_rxn08119: apolipoprotein N acyltransferase phosphatidylethanolamine periplasm | alipp + Phosphatidylethanolamine (dihexadecanoyl, n-C16:0) <=> H+ + 2-Acyl-sn-glycero-3-phosphoethanolamine (n-C16:0) + lipp | cytosol | - | Psychrobacter_sp._S7_bc06__testmultiplegenomes.RAST.CDS.2767 or Psychrobacter_sp._S7_bc06__testmultiplegenomes.RAST.CDS.2447 | -
R_rxn09112: Phosphatidylglycerol synthase n C16 1 | Glycerol 3-phosphate + CDP-1,2-dihexadec-9-enoylglycerol <=> CMP + Phosphatidylglycerophosphate (dihexadec-9-enoyl, n-C16:1) | cytosol | 2.7.8.5 | Psychrobacter_sp._S7_bc06__testmultiplegenomes.RAST.CDS.215 | -
R_rxn09105: phosphatidylglycerol phosphate phosphatase periplasm n C16 1 | H2O + Phosphatidylglycerophosphate (dihexadec-9-enoyl, n-C16:1) => H+ + Phosphate + Phosphatidylglycerol (dihexadec-9-enoyl, n-C16:1) | cytosol | 3.1.3.27 | Psychrobacter_sp._S7_bc06__testmultiplegenomes.RAST.CDS.2595 | -
R_rxn09113: Phosphatidylglycerol synthase n C18 0 | Glycerol 3-phosphate + CDP-1,2-dioctadecanoylglycerol <=> CMP + Phosphatidylglycerophosphate (dioctadecanoyl, n-C18:0) | cytosol | 2.7.8.5 | Psychrobacter_sp._S7_bc06__testmultiplegenomes.RAST.CDS.215 | -
R_rxn09106: phosphatidylglycerol phosphate phosphatase periplasm n C18 0 | H2O + Phosphatidylglycerophosphate (dioctadecanoyl, n-C18:0) => H+ + Phosphate + Phosphatidylglycerol (dioctadecanoyl, n-C18:0) | cytosol | 3.1.3.27 | Psychrobacter_sp._S7_bc06__testmultiplegenomes.RAST.CDS.2595 | -
R_rxn10336: stearoyl cardiolipin synthase | 2 Phosphatidylglycerol (dioctadecanoyl, n-C18:0) => Glycerol + Cardiolipin (tetraoctadecanoyl, n-C18:0) | cytosol | - | unknown gene | -
R_rxn10202: glycerol 3 phosphate acyl coa acyltransferase 16 0 | H+ + Glycerol 3-phosphate + Palmitoyl-CoA (n-C16:0CoA) => CoA + 1-hexadecanoyl-sn-glycerol 3-phosphate | cytosol | 2.3.1.15 | Psychrobacter_sp._S7_bc06__testmultiplegenomes.RAST.CDS.135 | -
R_rxn10203: myristoyl glycerol 3 phosphate O acyltransferase | Glycerol 3-phosphate + Tetradecanoyl-CoA (n-C14:0CoA) => CoA + 1-tetradecanoyl-sn-glycerol 3-phosphate | cytosol | 2.3.1.15 | Psychrobacter_sp._S7_bc06__testmultiplegenomes.RAST.CDS.135 | -
R_rxn10259: isoheptadecanoyl CDPdiacylglycerol sn glycerol 3 phosphate 3 phosphatidyltransferase | Glycerol 3-phosphate + cdpdihpdecg <=> CMP + pgpi17 | cytosol | 2.7.8.5 | Psychrobacter_sp._S7_bc06__testmultiplegenomes.RAST.CDS.215 | -
R_rxn10265: isoheptadecanoyl Phosphatidylglycerophosphate phosphohydrolase | H2O + pgpi17 => H+ + Phosphate + pgi17 | cytosol | 3.1.3.27 | Psychrobacter_sp._S7_bc06__testmultiplegenomes.RAST.CDS.2595 | -
R_rxn10260: anteisoheptadecanoyl CDPdiacylglycerol sn glycerol 3 phosphate 3 phosphatidyltransferase | Glycerol 3-phosphate + cdpdaihpdecg <=> CMP + pgpai17 | cytosol | 2.7.8.5 | Psychrobacter_sp._S7_bc06__testmultiplegenomes.RAST.CDS.215 | -
R_rxn10266: anteisoheptadecanoyl Phosphatidylglycerophosphate phosphohydrolase | H2O + pgpai17 => H+ + Phosphate + pgai17 | cytosol | 3.1.3.27 | Psychrobacter_sp._S7_bc06__testmultiplegenomes.RAST.CDS.2595 | -
R_rxn10261: isotetradecanoyl CDPdiacylglycerol sn glycerol 3 phosphate 3 phosphatidyltransferase | Glycerol 3-phosphate + cdpditdecg <=> CMP + pgpi14 | cytosol | 2.7.8.5 | Psychrobacter_sp._S7_bc06__testmultiplegenomes.RAST.CDS.215 | -
R_rxn10267: isotetradecanoyl Phosphatidylglycerophosphate phosphohydrolase | H2O + pgpi14 => H+ + Phosphate + pgi14 | cytosol | 3.1.3.27 | Psychrobacter_sp._S7_bc06__testmultiplegenomes.RAST.CDS.2595 | -
R_rxn10262: isopentadecanoyl CDPdiacylglycerol sn glycerol 3 phosphate 3 phosphatidyltransferase | Glycerol 3-phosphate + cdpdipdecg <=> CMP + pgpi15 | cytosol | 2.7.8.5 | Psychrobacter_sp._S7_bc06__testmultiplegenomes.RAST.CDS.215 | -
R_rxn10268: isopentadecanoyl Phosphatidylglycerophosphate phosphohydrolase | H2O + pgpi15 => H+ + Phosphate + pgi15 | cytosol | 3.1.3.27 | Psychrobacter_sp._S7_bc06__testmultiplegenomes.RAST.CDS.2595 | -
R_rxn10263: anteisopentadecanoyl CDPdiacylglycerol sn glycerol 3 phosphate 3 phosphatidyltransferase | Glycerol 3-phosphate + cdpdaipdecg <=> CMP + pgpai15 | cytosol | 2.7.8.5 | Psychrobacter_sp._S7_bc06__testmultiplegenomes.RAST.CDS.215 | -
R_rxn10269: anteisopentadecanoyl Phosphatidylglycerophosphate phosphohydrolase | H2O + pgpai15 => H+ + Phosphate + pgai15 | cytosol | 3.1.3.27 | Psychrobacter_sp._S7_bc06__testmultiplegenomes.RAST.CDS.2595 | -
R_rxn10264: isohexadecanoyl CDPdiacylglycerol sn glycerol 3 phosphate 3 phosphatidyltransferase | Glycerol 3-phosphate + cdpdihdecg <=> CMP + pgpi16 | cytosol | 2.7.8.5 | Psychrobacter_sp._S7_bc06__testmultiplegenomes.RAST.CDS.215 | -
R_rxn10270: isohexadecanoyl Phosphatidylglycerophosphate phosphohydrolase | H2O + pgpi16 => H+ + Phosphate + pgi16 | cytosol | 3.1.3.27 | Psychrobacter_sp._S7_bc06__testmultiplegenomes.RAST.CDS.2595 | -
R_rxn09205: Phosphatidylserine syntase n C12 0 | L-Serine + CDP-1,2-didodecanoylglycerol => 2 H+ + CMP + Phosphatidylserine (didodecanoyl, n-C12:0) | cytosol | 2.7.8.8 | Psychrobacter_sp._S7_bc06__testmultiplegenomes.RAST.CDS.634 | -
R_rxn09197: Phosphatidylserine decarboxylase n C12 0 | 2 H+ + Phosphatidylserine (didodecanoyl, n-C12:0) => CO2 + Phosphatidylethanolamine (didodecanoyl, n-C12:0) | cytosol | 4.1.1.65 | Psychrobacter_sp._S7_bc06__testmultiplegenomes.RAST.CDS.2386 | -
R_rxn09206: Phosphatidylserine syntase n C14 0 | L-Serine + CDP-1,2-ditetradecanoylglycerol => 2 H+ + CMP + Phosphatidylserine (ditetradecanoyl, n-C14:0) | cytosol | 2.7.8.8 | Psychrobacter_sp._S7_bc06__testmultiplegenomes.RAST.CDS.634 | -
R_rxn09198: Phosphatidylserine decarboxylase n C14 0 | 2 H+ + Phosphatidylserine (ditetradecanoyl, n-C14:0) => CO2 + Phosphatidylethanolamine (ditetradecanoyl, n-C14:0) | cytosol | 4.1.1.65 | Psychrobacter_sp._S7_bc06__testmultiplegenomes.RAST.CDS.2386 | -
R_rxn09207: Phosphatidylserine syntase n C14 1 | L-Serine + CDP-1,2-ditetradec-7-enoylglycerol => 2 H+ + CMP + Phosphatidylserine (ditetradec-7-enoyl, n-C14:1) | cytosol | 2.7.8.8 | Psychrobacter_sp._S7_bc06__testmultiplegenomes.RAST.CDS.634 | -
R_rxn09199: Phosphatidylserine decarboxylase n C14 1 | 2 H+ + Phosphatidylserine (ditetradec-7-enoyl, n-C14:1) => CO2 + Phosphatidylethanolamine (ditetradec-7-enoyl, n-C14:1) | cytosol | 4.1.1.65 | Psychrobacter_sp._S7_bc06__testmultiplegenomes.RAST.CDS.2386 | -
R_rxn09208: Phosphatidylserine syntase n C16 0 | L-Serine + CDP-1,2-dihexadecanoylglycerol => 2 H+ + CMP + Phosphatidylserine (dihexadecanoyl, n-C16:0) | cytosol | 2.7.8.8 | Psychrobacter_sp._S7_bc06__testmultiplegenomes.RAST.CDS.634 | -
R_rxn09200: Phosphatidylserine decarboxylase n C16 0 | 2 H+ + Phosphatidylserine (dihexadecanoyl, n-C16:0) => CO2 + Phosphatidylethanolamine (dihexadecanoyl, n-C16:0) | cytosol | 4.1.1.65 | Psychrobacter_sp._S7_bc06__testmultiplegenomes.RAST.CDS.2386 | -
R_rxn09209: Phosphatidylserine syntase n C16 1 | L-Serine + CDP-1,2-dihexadec-9-enoylglycerol => 2 H+ + CMP + Phosphatidylserine (dihexadec-9-enoyl, n-C16:1) | cytosol | 2.7.8.8 | Psychrobacter_sp._S7_bc06__testmultiplegenomes.RAST.CDS.634 | -
R_rxn09201: Phosphatidylserine decarboxylase n C16 1 | 2 H+ + Phosphatidylserine (dihexadec-9-enoyl, n-C16:1) => CO2 + Phosphatidylethanolamine (dihexadec-9enoyl, n-C16:1) | cytosol | 4.1.1.65 | Psychrobacter_sp._S7_bc06__testmultiplegenomes.RAST.CDS.2386 | -
R_rxn09210: Phosphatidylserine syntase n C18 0 | L-Serine + CDP-1,2-dioctadecanoylglycerol => 2 H+ + CMP + Phosphatidylserine (dioctadecanoyl, n-C18:0) | cytosol | 2.7.8.8 | Psychrobacter_sp._S7_bc06__testmultiplegenomes.RAST.CDS.634 | -
R_rxn09202: Phosphatidylserine decarboxylase n C18 0 | 2 H+ + Phosphatidylserine (dioctadecanoyl, n-C18:0) => CO2 + Phosphatidylethanolamine (dioctadecanoyl, n-C18:0) | cytosol | 4.1.1.65 | Psychrobacter_sp._S7_bc06__testmultiplegenomes.RAST.CDS.2386 | -
R_rxn10226: isoheptadecanoyl CDPdiacylglycerol serine O phosphatidyltransferase | L-Serine + cdpdihpdecg => 2 H+ + CMP + psi17 | cytosol | 2.7.8.8 | Psychrobacter_sp._S7_bc06__testmultiplegenomes.RAST.CDS.634 | -
R_rxn10232: isoheptadecanoyl phosphatidylserine decarboxylase | 2 H+ + psi17 => CO2 + pei17 | cytosol | 4.1.1.65 | Psychrobacter_sp._S7_bc06__testmultiplegenomes.RAST.CDS.2386 | -
R_rxn10227: anteisoheptadecanoyl CDPdiacylglycerol serine O phosphatidyltransferase | L-Serine + cdpdaihpdecg => 2 H+ + CMP + psai17 | cytosol | 2.7.8.8 | Psychrobacter_sp._S7_bc06__testmultiplegenomes.RAST.CDS.634 | -
R_rxn10233: anteisoheptadecanoyl phosphatidylserine decarboxylase | 2 H+ + psai17 => CO2 + peai17 | cytosol | 4.1.1.65 | Psychrobacter_sp._S7_bc06__testmultiplegenomes.RAST.CDS.2386 | -
R_rxn10228: isotetradecanoyl CDPdiacylglycerol serine O phosphatidyltransferase | L-Serine + cdpditdecg => 2 H+ + CMP + psi14 | cytosol | 2.7.8.8 | Psychrobacter_sp._S7_bc06__testmultiplegenomes.RAST.CDS.634 | -
R_rxn10234: isotetradecanoyl phosphatidylserine decarboxylase | 2 H+ + psi14 => CO2 + pei14 | cytosol | 4.1.1.65 | Psychrobacter_sp._S7_bc06__testmultiplegenomes.RAST.CDS.2386 | -
R_rxn10229: isopentadecanoyl CDPdiacylglycerol serine O phosphatidyltransferase | L-Serine + cdpdipdecg => 2 H+ + CMP + psi15 | cytosol | 2.7.8.8 | Psychrobacter_sp._S7_bc06__testmultiplegenomes.RAST.CDS.634 | -
R_rxn10235: isopentadecanoyl phosphatidylserine decarboxylase | 2 H+ + psi15 => CO2 + pei15 | cytosol | 4.1.1.65 | Psychrobacter_sp._S7_bc06__testmultiplegenomes.RAST.CDS.2386 | -
R_rxn10230: anteisopentadecanoyl CDPdiacylglycerol serine O phosphatidyltransferase | L-Serine + cdpdaipdecg => 2 H+ + CMP + psai15 | cytosol | 2.7.8.8 | Psychrobacter_sp._S7_bc06__testmultiplegenomes.RAST.CDS.634 | -
R_rxn10236: anteisopentadecanoyl phosphatidylserine decarboxylase | 2 H+ + psai15 => CO2 + peai15 | cytosol | 4.1.1.65 | Psychrobacter_sp._S7_bc06__testmultiplegenomes.RAST.CDS.2386 | -
R_rxn10231: isohexadecanoyl CDPdiacylglycerol serine O phosphatidyltransferase | L-Serine + cdpdihdecg => 2 H+ + CMP + psi16 | cytosol | 2.7.8.8 | Psychrobacter_sp._S7_bc06__testmultiplegenomes.RAST.CDS.634 | -
R_rxn10237: isohexadecanoyl phosphatidylserine decarboxylase | 2 H+ + psi16 => CO2 + pei16 | cytosol | 4.1.1.65 | Psychrobacter_sp._S7_bc06__testmultiplegenomes.RAST.CDS.2386 | -
R_rxn08307: CDP diacylglycerol synthetase n C14 0 | CTP + 1,2-ditetradecanoyl-sn-glycerol 3-phosphate => H+ + Diphosphate + CDP-1,2-ditetradecanoylglycerol | cytosol | 2.7.7.41 | Psychrobacter_sp._S7_bc06__testmultiplegenomes.RAST.CDS.773 or Psychrobacter_sp._S7_bc06__testmultiplegenomes.RAST.CDS.691 | -
R_rxn08441: myristoyl CoA hydrolase | H2O + Tetradecanoyl-CoA (n-C14:0CoA) => H+ + CoA + Tetradecanoate (n-C14:0) | cytosol | 3.1.2.2 | Psychrobacter_sp._S7_bc06__testmultiplegenomes.RAST.CDS.2463 | -
R_rxn05460: 3 Oxooctodecanoyl ACP malonyl acyl carrier protein C acyltransferase decarboxylating | Palmitoyl-ACP (n-C16:0ACP) + Malonyl-[acyl-carrier protein] => CO2 + ACP + 3ooctdecACP | cytosol | 2.3.1.0 | Psychrobacter_sp._S7_bc06__testmultiplegenomes.RAST.CDS.2353 or Psychrobacter_sp._S7_bc06__testmultiplegenomes.RAST.CDS.2442 | -
R_rxn05461: 3 Hydroxyoctodecanoyl ACP NADP plus oxidoreductase | H+ + NADPH + 3ooctdecACP <=> NADP+ + 3hoctdecACP | cytosol | 1.1.1.0 | Psychrobacter_sp._S7_bc06__testmultiplegenomes.RAST.CDS.466 or Psychrobacter_sp._S7_bc06__testmultiplegenomes.RAST.CDS.588 | -
R_rxn05462: trans Octodec 2 enoyl ACP hydro lyase | 3hoctdecACP <=> H2O + Trans-octadec-2-enoyl-[acyl-carrier protein] | cytosol | 4.2.1.0 | Psychrobacter_sp._S7_bc06__testmultiplegenomes.RAST.CDS.778 | -
R_rxn07979: 3 hydroxyacyl acyl carrier protein dehydratase n C18 0 | (R)-3-Hydroxyoctadecanoyl-[acyl-carrier protein] <=> H2O + Trans-octadec-2-enoyl-[acyl-carrier protein] | cytosol | 4.2.1.61 | Psychrobacter_sp._S7_bc06__testmultiplegenomes.RAST.CDS.778 | -
R_rxn08396: enoyl acyl carrier protein reductase NADH n C18 0 | H+ + NADH + Trans-octadec-2-enoyl-[acyl-carrier protein] <=> NAD+ + Octadecanoyl-ACP (n-C18:0ACP) | cytosol | 1.3.1.9 | Psychrobacter_sp._S7_bc06__testmultiplegenomes.RAST.CDS.1361 | -
R_rxn05734: aldehyde dehydrogenase glyoxylate NAD | H2O + NAD+ + Glyoxylate <=> 2 H+ + NADH + Oxalate | cytosol | - | Psychrobacter_sp._S7_bc06__testmultiplegenomes.RAST.CDS.1933 or Psychrobacter_sp._S7_bc06__testmultiplegenomes.RAST.CDS.1488 or Psychrobacter_sp._S7_bc06__testmultiplegenomes.RAST.CDS.1044 or Psychrobacter_sp._S7_bc06__testmultiplegenomes.RAST.CDS.1550 | -
R_rxn05735: aldehyde dehydrogenase aminoacetaldehyde NAD | H2O + NAD+ + Aminoacetaldehyde => 2 H+ + NADH + Glycine | cytosol | - | Psychrobacter_sp._S7_bc06__testmultiplegenomes.RAST.CDS.1550 or Psychrobacter_sp._S7_bc06__testmultiplegenomes.RAST.CDS.1488 or Psychrobacter_sp._S7_bc06__testmultiplegenomes.RAST.CDS.1044 or Psychrobacter_sp._S7_bc06__testmultiplegenomes.RAST.CDS.1933 | -
R_rxn12634: methionyl aminopeptidase | H2O + L glycinylglutamate <=> L-Glutamate + Glycine | cytosol | - | (Psychrobacter_sp._S7_bc06__testmultiplegenomes.RAST.CDS.1090 or Psychrobacter_sp._S7_bc06__testmultiplegenomes.RAST.CDS.498) or Psychrobacter_sp._S7_bc06__testmultiplegenomes.RAST.CDS.1463 or Psychrobacter_sp._S7_bc06__testmultiplegenomes.RAST.CDS.18 | -
R_rxn01210: 10 Formyltetrahydrofolate L glutamate ligase ADP forming | ATP + L-Glutamate + 10-Formyltetrahydrofolate => H+ + ADP + Phosphate + 10-Formyltetrahydrofolyl L-glutamate | cytosol | 6.3.2.12, 6.3.2.17 | Psychrobacter_sp._S7_bc06__testmultiplegenomes.RAST.CDS.538 and Psychrobacter_sp._S7_bc06__testmultiplegenomes.RAST.CDS.538 | -
R_rxn02792: gamma glutamyltranspeptidase family protein | H+ + L-Glutamate + L-3-Cyanoalanine => H2O + CO2 + Gamma-Glutamyl-3-aminopropiononitrile | cytosol | 2.3.2.2 | Psychrobacter_sp._S7_bc06__testmultiplegenomes.RAST.CDS.1208 | -
R_rxn12640: methionyl aminopeptidase | H2O + alaglu <=> L-Glutamate + L-Alanine | cytosol | - | (Psychrobacter_sp._S7_bc06__testmultiplegenomes.RAST.CDS.1090 or Psychrobacter_sp._S7_bc06__testmultiplegenomes.RAST.CDS.498) or Psychrobacter_sp._S7_bc06__testmultiplegenomes.RAST.CDS.1463 or Psychrobacter_sp._S7_bc06__testmultiplegenomes.RAST.CDS.18 | -
R_rxn12633: RXN0 6975c | H2O + alaasp <=> L-Alanine + L-Aspartate | cytosol | 3.4.13.18 | (Psychrobacter_sp._S7_bc06__testmultiplegenomes.RAST.CDS.498 or Psychrobacter_sp._S7_bc06__testmultiplegenomes.RAST.CDS.1090) or Psychrobacter_sp._S7_bc06__testmultiplegenomes.RAST.CDS.1463 or Psychrobacter_sp._S7_bc06__testmultiplegenomes.RAST.CDS.18 | -
R_rxn12636: methionyl aminopeptidase | H2O + H+ + metala <=> L-Methionine + L-Alanine | cytosol | - | (Psychrobacter_sp._S7_bc06__testmultiplegenomes.RAST.CDS.1090 or Psychrobacter_sp._S7_bc06__testmultiplegenomes.RAST.CDS.498) or Psychrobacter_sp._S7_bc06__testmultiplegenomes.RAST.CDS.1463 or Psychrobacter_sp._S7_bc06__testmultiplegenomes.RAST.CDS.18 | -
R_rxn12639: RXN0 6976c | H2O + alagln <=> L-Glutamine + L-Alanine | cytosol | 3.4.13.18 | (Psychrobacter_sp._S7_bc06__testmultiplegenomes.RAST.CDS.498 or Psychrobacter_sp._S7_bc06__testmultiplegenomes.RAST.CDS.1090) or Psychrobacter_sp._S7_bc06__testmultiplegenomes.RAST.CDS.1463 or Psychrobacter_sp._S7_bc06__testmultiplegenomes.RAST.CDS.18 | -
R_rxn12641: RXN0 6977c | H2O + L-alanylglycine <=> L-Alanine + Glycine | cytosol | 3.4.13.18 | (Psychrobacter_sp._S7_bc06__testmultiplegenomes.RAST.CDS.498 or Psychrobacter_sp._S7_bc06__testmultiplegenomes.RAST.CDS.1090) or Psychrobacter_sp._S7_bc06__testmultiplegenomes.RAST.CDS.1463 or Psychrobacter_sp._S7_bc06__testmultiplegenomes.RAST.CDS.18 | -
R_rxn12642: RXN0 6978c | H2O + L alaninylhistidine <=> L-Alanine + L-Histidine | cytosol | 3.4.13.18 | (Psychrobacter_sp._S7_bc06__testmultiplegenomes.RAST.CDS.1090 or Psychrobacter_sp._S7_bc06__testmultiplegenomes.RAST.CDS.498) or Psychrobacter_sp._S7_bc06__testmultiplegenomes.RAST.CDS.1463 or Psychrobacter_sp._S7_bc06__testmultiplegenomes.RAST.CDS.18 | -
R_rxn12644: methionyl aminopeptidase | H2O + L alaninylthreonine <=> L-Alanine + L-Threonine | cytosol | - | (Psychrobacter_sp._S7_bc06__testmultiplegenomes.RAST.CDS.1090 or Psychrobacter_sp._S7_bc06__testmultiplegenomes.RAST.CDS.498) or Psychrobacter_sp._S7_bc06__testmultiplegenomes.RAST.CDS.1463 or Psychrobacter_sp._S7_bc06__testmultiplegenomes.RAST.CDS.18 | -
R_rxn12635: RXN0 6974c | H2O + L Glycinylmethionine <=> L-Methionine + Glycine | cytosol | 3.4.13.18 | (Psychrobacter_sp._S7_bc06__testmultiplegenomes.RAST.CDS.498 or Psychrobacter_sp._S7_bc06__testmultiplegenomes.RAST.CDS.1090) or Psychrobacter_sp._S7_bc06__testmultiplegenomes.RAST.CDS.1463 or Psychrobacter_sp._S7_bc06__testmultiplegenomes.RAST.CDS.18 | -
R_rxn12637: RXN0 6987c | H2O + glyasp <=> L-Aspartate + Glycine | cytosol | 3.4.13.18 | (Psychrobacter_sp._S7_bc06__testmultiplegenomes.RAST.CDS.498 or Psychrobacter_sp._S7_bc06__testmultiplegenomes.RAST.CDS.1090) or Psychrobacter_sp._S7_bc06__testmultiplegenomes.RAST.CDS.1463 or Psychrobacter_sp._S7_bc06__testmultiplegenomes.RAST.CDS.18 | -